modelPP_BGL (edkerk/pcSecYeastSpecies): Reactions with no subsystem (part 103 of 122)
Organism: Komagataella phaffii GS115
18080 reactions and 849 genes.

- 1686 H2O + 843 ATP + 843 GTP + 15 L-Tyrosyl-tRNA(Tyr) + 23 L-Alanyl-tRNA(Ala) + 19 L-Arginyl-tRNA(Arg) + 18 L-Asparaginyl-tRNA(Asn) + 6 L-Cysteinyl-tRNA(Cys) + 15 L-Glutaminyl-tRNA(Gln) + 35 Glycyl-tRNA(Gly) + 12 L-Histidyl-tRNA(His) + 34 L-Isoleucyl-tRNA(Ile) + 37 L-Leucyl-tRNA(Leu) + 24 L-Lysine-tRNA (Lys) + 5 L-Methionyl-tRNA (Met) + 20 L-Phenylalanyl-tRNA(Phe) + 15 L-Prolyl-tRNA(Pro) + 30 L-Seryl-tRNA(Ser) + 20 L-Threonyl-tRNA(Thr) + 16 L-Tryptophanyl-tRNA(Trp) + 23 L-Valyl-tRNA(Val) + 25 L-Aspartyl-tRNA(Asp) + 29 L-Glutamyl-tRNA(Glu) → 1686 H+ + 1686 Phosphate + 843 ADP + 843 GDP + 15 tRNA(Tyr) + 23 tRNA(Ala) + 19 tRNA(Arg) + 18 tRNA(Asn) + 6 tRNA(Cys) + 15 tRNA(Gln) + 35 tRNA(Gly) + 12 tRNA(His) + 34 tRNA(Ile) + 37 tRNA(Leu) + 24 tRNA(Lys) + 5 tRNA(Met) + 20 tRNA(Phe) + 15 tRNA(Pro) + 30 tRNA(Ser) + 20 tRNA(Thr) + 16 tRNA(Trp) + 23 tRNA(Val) + 25 tRNA(Asp) + 29 tRNA (Glu) + PAS_chr4_0692_peptide in the cytoplasm. r_PAS_chr4_0692_peptide_translation, no gene assigned.
- 1274 H2O + 637 ATP + 637 GTP + 12 L-Tyrosyl-tRNA(Tyr) + 16 L-Alanyl-tRNA(Ala) + 7 L-Arginyl-tRNA(Arg) + 20 L-Asparaginyl-tRNA(Asn) + 3 L-Cysteinyl-tRNA(Cys) + 14 L-Glutaminyl-tRNA(Gln) + 18 Glycyl-tRNA(Gly) + 9 L-Histidyl-tRNA(His) + 28 L-Isoleucyl-tRNA(Ile) + 32 L-Leucyl-tRNA(Leu) + 26 L-Lysine-tRNA (Lys) + 6 L-Methionyl-tRNA (Met) + 12 L-Phenylalanyl-tRNA(Phe) + 8 L-Prolyl-tRNA(Pro) + 24 L-Seryl-tRNA(Ser) + 16 L-Threonyl-tRNA(Thr) + 4 L-Tryptophanyl-tRNA(Trp) + 17 L-Valyl-tRNA(Val) + 20 L-Aspartyl-tRNA(Asp) + 26 L-Glutamyl-tRNA(Glu) → 1274 H+ + 1274 Phosphate + 637 ADP + 637 GDP + 12 tRNA(Tyr) + 16 tRNA(Ala) + 7 tRNA(Arg) + 20 tRNA(Asn) + 3 tRNA(Cys) + 14 tRNA(Gln) + 18 tRNA(Gly) + 9 tRNA(His) + 28 tRNA(Ile) + 32 tRNA(Leu) + 26 tRNA(Lys) + 6 tRNA(Met) + 12 tRNA(Phe) + 8 tRNA(Pro) + 24 tRNA(Ser) + 16 tRNA(Thr) + 4 tRNA(Trp) + 17 tRNA(Val) + 20 tRNA(Asp) + 26 tRNA (Glu) + PAS_chr4_0697_peptide in the cytoplasm. r_PAS_chr4_0697_peptide_translation, no gene assigned.
- 3454 H2O + 1727 ATP + 1727 GTP + 23 L-Tyrosyl-tRNA(Tyr) + 27 L-Alanyl-tRNA(Ala) + 33 L-Arginyl-tRNA(Arg) + 73 L-Asparaginyl-tRNA(Asn) + 12 L-Cysteinyl-tRNA(Cys) + 33 L-Glutaminyl-tRNA(Gln) + 31 Glycyl-tRNA(Gly) + 19 L-Histidyl-tRNA(His) + 67 L-Isoleucyl-tRNA(Ile) + 90 L-Leucyl-tRNA(Leu) + 70 L-Lysine-tRNA (Lys) + 13 L-Methionyl-tRNA (Met) + 46 L-Phenylalanyl-tRNA(Phe) + 36 L-Prolyl-tRNA(Pro) + 91 L-Seryl-tRNA(Ser) + 56 L-Threonyl-tRNA(Thr) + 9 L-Tryptophanyl-tRNA(Trp) + 43 L-Valyl-tRNA(Val) + 41 L-Aspartyl-tRNA(Asp) + 50 L-Glutamyl-tRNA(Glu) → 3454 H+ + 3454 Phosphate + 1727 ADP + 1727 GDP + 23 tRNA(Tyr) + 27 tRNA(Ala) + 33 tRNA(Arg) + 73 tRNA(Asn) + 12 tRNA(Cys) + 33 tRNA(Gln) + 31 tRNA(Gly) + 19 tRNA(His) + 67 tRNA(Ile) + 90 tRNA(Leu) + 70 tRNA(Lys) + 13 tRNA(Met) + 46 tRNA(Phe) + 36 tRNA(Pro) + 91 tRNA(Ser) + 56 tRNA(Thr) + 9 tRNA(Trp) + 43 tRNA(Val) + 41 tRNA(Asp) + 50 tRNA (Glu) + PAS_chr4_0700_peptide in the cytoplasm. r_PAS_chr4_0700_peptide_translation, no gene assigned.
- 2250 H2O + 1125 ATP + 1125 GTP + 25 L-Tyrosyl-tRNA(Tyr) + 42 L-Alanyl-tRNA(Ala) + 22 L-Arginyl-tRNA(Arg) + 22 L-Asparaginyl-tRNA(Asn) + 7 L-Cysteinyl-tRNA(Cys) + 13 L-Glutaminyl-tRNA(Gln) + 52 Glycyl-tRNA(Gly) + 8 L-Histidyl-tRNA(His) + 29 L-Isoleucyl-tRNA(Ile) + 49 L-Leucyl-tRNA(Leu) + 40 L-Lysine-tRNA (Lys) + 6 L-Methionyl-tRNA (Met) + 26 L-Phenylalanyl-tRNA(Phe) + 26 L-Prolyl-tRNA(Pro) + 40 L-Seryl-tRNA(Ser) + 35 L-Threonyl-tRNA(Thr) + 3 L-Tryptophanyl-tRNA(Trp) + 43 L-Valyl-tRNA(Val) + 36 L-Aspartyl-tRNA(Asp) + 38 L-Glutamyl-tRNA(Glu) → 2250 H+ + 2250 Phosphate + 1125 ADP + 1125 GDP + 25 tRNA(Tyr) + 42 tRNA(Ala) + 22 tRNA(Arg) + 22 tRNA(Asn) + 7 tRNA(Cys) + 13 tRNA(Gln) + 52 tRNA(Gly) + 8 tRNA(His) + 29 tRNA(Ile) + 49 tRNA(Leu) + 40 tRNA(Lys) + 6 tRNA(Met) + 26 tRNA(Phe) + 26 tRNA(Pro) + 40 tRNA(Ser) + 35 tRNA(Thr) + 3 tRNA(Trp) + 43 tRNA(Val) + 36 tRNA(Asp) + 38 tRNA (Glu) + PAS_chr4_0703_peptide in the cytoplasm. r_PAS_chr4_0703_peptide_translation, no gene assigned.
- 1974 H2O + 987 ATP + 987 GTP + 20 L-Tyrosyl-tRNA(Tyr) + 21 L-Alanyl-tRNA(Ala) + 24 L-Arginyl-tRNA(Arg) + 31 L-Asparaginyl-tRNA(Asn) + 7 L-Cysteinyl-tRNA(Cys) + 20 L-Glutaminyl-tRNA(Gln) + 22 Glycyl-tRNA(Gly) + 8 L-Histidyl-tRNA(His) + 38 L-Isoleucyl-tRNA(Ile) + 52 L-Leucyl-tRNA(Leu) + 39 L-Lysine-tRNA (Lys) + 11 L-Methionyl-tRNA (Met) + 17 L-Phenylalanyl-tRNA(Phe) + 23 L-Prolyl-tRNA(Pro) + 36 L-Seryl-tRNA(Ser) + 28 L-Threonyl-tRNA(Thr) + 2 L-Tryptophanyl-tRNA(Trp) + 29 L-Valyl-tRNA(Val) + 35 L-Aspartyl-tRNA(Asp) + 30 L-Glutamyl-tRNA(Glu) → 1974 H+ + 1974 Phosphate + 987 ADP + 987 GDP + 20 tRNA(Tyr) + 21 tRNA(Ala) + 24 tRNA(Arg) + 31 tRNA(Asn) + 7 tRNA(Cys) + 20 tRNA(Gln) + 22 tRNA(Gly) + 8 tRNA(His) + 38 tRNA(Ile) + 52 tRNA(Leu) + 39 tRNA(Lys) + 11 tRNA(Met) + 17 tRNA(Phe) + 23 tRNA(Pro) + 36 tRNA(Ser) + 28 tRNA(Thr) + 2 tRNA(Trp) + 29 tRNA(Val) + 35 tRNA(Asp) + 30 tRNA (Glu) + PAS_chr4_0705_peptide in the cytoplasm. r_PAS_chr4_0705_peptide_translation, no gene assigned.
- 4294 H2O + 2147 ATP + 2147 GTP + 49 L-Tyrosyl-tRNA(Tyr) + 56 L-Alanyl-tRNA(Ala) + 55 L-Arginyl-tRNA(Arg) + 45 L-Asparaginyl-tRNA(Asn) + 8 L-Cysteinyl-tRNA(Cys) + 28 L-Glutaminyl-tRNA(Gln) + 58 Glycyl-tRNA(Gly) + 18 L-Histidyl-tRNA(His) + 73 L-Isoleucyl-tRNA(Ile) + 97 L-Leucyl-tRNA(Leu) + 90 L-Lysine-tRNA (Lys) + 19 L-Methionyl-tRNA (Met) + 45 L-Phenylalanyl-tRNA(Phe) + 51 L-Prolyl-tRNA(Pro) + 59 L-Seryl-tRNA(Ser) + 62 L-Threonyl-tRNA(Thr) + 23 L-Tryptophanyl-tRNA(Trp) + 82 L-Valyl-tRNA(Val) + 76 L-Aspartyl-tRNA(Asp) + 79 L-Glutamyl-tRNA(Glu) → 4294 H+ + 4294 Phosphate + 2147 ADP + 2147 GDP + 49 tRNA(Tyr) + 56 tRNA(Ala) + 55 tRNA(Arg) + 45 tRNA(Asn) + 8 tRNA(Cys) + 28 tRNA(Gln) + 58 tRNA(Gly) + 18 tRNA(His) + 73 tRNA(Ile) + 97 tRNA(Leu) + 90 tRNA(Lys) + 19 tRNA(Met) + 45 tRNA(Phe) + 51 tRNA(Pro) + 59 tRNA(Ser) + 62 tRNA(Thr) + 23 tRNA(Trp) + 82 tRNA(Val) + 76 tRNA(Asp) + 79 tRNA (Glu) + PAS_chr4_0709_peptide in the cytoplasm. r_PAS_chr4_0709_peptide_translation, no gene assigned.
- 1866 H2O + 933 ATP + 933 GTP + 24 L-Tyrosyl-tRNA(Tyr) + 31 L-Alanyl-tRNA(Ala) + 13 L-Arginyl-tRNA(Arg) + 18 L-Asparaginyl-tRNA(Asn) + 4 L-Cysteinyl-tRNA(Cys) + 18 L-Glutaminyl-tRNA(Gln) + 18 Glycyl-tRNA(Gly) + 9 L-Histidyl-tRNA(His) + 42 L-Isoleucyl-tRNA(Ile) + 72 L-Leucyl-tRNA(Leu) + 18 L-Lysine-tRNA (Lys) + 6 L-Methionyl-tRNA (Met) + 38 L-Phenylalanyl-tRNA(Phe) + 24 L-Prolyl-tRNA(Pro) + 36 L-Seryl-tRNA(Ser) + 21 L-Threonyl-tRNA(Thr) + 9 L-Tryptophanyl-tRNA(Trp) + 34 L-Valyl-tRNA(Val) + 19 L-Aspartyl-tRNA(Asp) + 12 L-Glutamyl-tRNA(Glu) → 1866 H+ + 1866 Phosphate + 933 ADP + 933 GDP + 24 tRNA(Tyr) + 31 tRNA(Ala) + 13 tRNA(Arg) + 18 tRNA(Asn) + 4 tRNA(Cys) + 18 tRNA(Gln) + 18 tRNA(Gly) + 9 tRNA(His) + 42 tRNA(Ile) + 72 tRNA(Leu) + 18 tRNA(Lys) + 6 tRNA(Met) + 38 tRNA(Phe) + 24 tRNA(Pro) + 36 tRNA(Ser) + 21 tRNA(Thr) + 9 tRNA(Trp) + 34 tRNA(Val) + 19 tRNA(Asp) + 12 tRNA (Glu) + PAS_chr4_0712_peptide in the cytoplasm. r_PAS_chr4_0712_peptide_translation, no gene assigned.
- 942 H2O + 471 ATP + 471 GTP + 7 L-Tyrosyl-tRNA(Tyr) + 11 L-Alanyl-tRNA(Ala) + 7 L-Arginyl-tRNA(Arg) + 14 L-Asparaginyl-tRNA(Asn) + 5 L-Cysteinyl-tRNA(Cys) + 5 L-Glutaminyl-tRNA(Gln) + 20 Glycyl-tRNA(Gly) + 7 L-Histidyl-tRNA(His) + 16 L-Isoleucyl-tRNA(Ile) + 16 L-Leucyl-tRNA(Leu) + 12 L-Lysine-tRNA (Lys) + 5 L-Methionyl-tRNA (Met) + 16 L-Phenylalanyl-tRNA(Phe) + 11 L-Prolyl-tRNA(Pro) + 11 L-Seryl-tRNA(Ser) + 13 L-Threonyl-tRNA(Thr) + 3 L-Tryptophanyl-tRNA(Trp) + 20 L-Valyl-tRNA(Val) + 15 L-Aspartyl-tRNA(Asp) + 21 L-Glutamyl-tRNA(Glu) → 942 H+ + 942 Phosphate + 471 ADP + 471 GDP + 7 tRNA(Tyr) + 11 tRNA(Ala) + 7 tRNA(Arg) + 14 tRNA(Asn) + 5 tRNA(Cys) + 5 tRNA(Gln) + 20 tRNA(Gly) + 7 tRNA(His) + 16 tRNA(Ile) + 16 tRNA(Leu) + 12 tRNA(Lys) + 5 tRNA(Met) + 16 tRNA(Phe) + 11 tRNA(Pro) + 11 tRNA(Ser) + 13 tRNA(Thr) + 3 tRNA(Trp) + 20 tRNA(Val) + 15 tRNA(Asp) + 21 tRNA (Glu) + PAS_chr4_0730_peptide in the cytoplasm. r_PAS_chr4_0730_peptide_translation, no gene assigned.
- 1758 H2O + 879 ATP + 879 GTP + 9 L-Tyrosyl-tRNA(Tyr) + 25 L-Alanyl-tRNA(Ala) + 20 L-Arginyl-tRNA(Arg) + 9 L-Asparaginyl-tRNA(Asn) + 4 L-Cysteinyl-tRNA(Cys) + 16 L-Glutaminyl-tRNA(Gln) + 32 Glycyl-tRNA(Gly) + 8 L-Histidyl-tRNA(His) + 33 L-Isoleucyl-tRNA(Ile) + 45 L-Leucyl-tRNA(Leu) + 44 L-Lysine-tRNA (Lys) + 12 L-Methionyl-tRNA (Met) + 9 L-Phenylalanyl-tRNA(Phe) + 26 L-Prolyl-tRNA(Pro) + 28 L-Seryl-tRNA(Ser) + 23 L-Threonyl-tRNA(Thr) + 24 L-Valyl-tRNA(Val) + 31 L-Aspartyl-tRNA(Asp) + 41 L-Glutamyl-tRNA(Glu) → 1758 H+ + 1758 Phosphate + 879 ADP + 879 GDP + 9 tRNA(Tyr) + 25 tRNA(Ala) + 20 tRNA(Arg) + 9 tRNA(Asn) + 4 tRNA(Cys) + 16 tRNA(Gln) + 32 tRNA(Gly) + 8 tRNA(His) + 33 tRNA(Ile) + 45 tRNA(Leu) + 44 tRNA(Lys) + 12 tRNA(Met) + 9 tRNA(Phe) + 26 tRNA(Pro) + 28 tRNA(Ser) + 23 tRNA(Thr) + 24 tRNA(Val) + 31 tRNA(Asp) + 41 tRNA (Glu) + PAS_chr4_0731_peptide in the cytoplasm. r_PAS_chr4_0731_peptide_translation, no gene assigned.
- 4654 H2O + 2327 ATP + 2327 GTP + 25 L-Tyrosyl-tRNA(Tyr) + 89 L-Alanyl-tRNA(Ala) + 53 L-Arginyl-tRNA(Arg) + 34 L-Asparaginyl-tRNA(Asn) + 20 L-Cysteinyl-tRNA(Cys) + 33 L-Glutaminyl-tRNA(Gln) + 76 Glycyl-tRNA(Gly) + 21 L-Histidyl-tRNA(His) + 97 L-Isoleucyl-tRNA(Ile) + 117 L-Leucyl-tRNA(Leu) + 64 L-Lysine-tRNA (Lys) + 23 L-Methionyl-tRNA (Met) + 47 L-Phenylalanyl-tRNA(Phe) + 47 L-Prolyl-tRNA(Pro) + 96 L-Seryl-tRNA(Ser) + 74 L-Threonyl-tRNA(Thr) + 17 L-Tryptophanyl-tRNA(Trp) + 100 L-Valyl-tRNA(Val) + 57 L-Aspartyl-tRNA(Asp) + 73 L-Glutamyl-tRNA(Glu) → 4654 H+ + 4654 Phosphate + 2327 ADP + 2327 GDP + 25 tRNA(Tyr) + 89 tRNA(Ala) + 53 tRNA(Arg) + 34 tRNA(Asn) + 20 tRNA(Cys) + 33 tRNA(Gln) + 76 tRNA(Gly) + 21 tRNA(His) + 97 tRNA(Ile) + 117 tRNA(Leu) + 64 tRNA(Lys) + 23 tRNA(Met) + 47 tRNA(Phe) + 47 tRNA(Pro) + 96 tRNA(Ser) + 74 tRNA(Thr) + 17 tRNA(Trp) + 100 tRNA(Val) + 57 tRNA(Asp) + 73 tRNA (Glu) + PAS_chr4_0732_peptide in the cytoplasm. r_PAS_chr4_0732_peptide_translation, no gene assigned.
- 2554 H2O + 1277 ATP + 1277 GTP + 19 L-Tyrosyl-tRNA(Tyr) + 57 L-Alanyl-tRNA(Ala) + 38 L-Arginyl-tRNA(Arg) + 20 L-Asparaginyl-tRNA(Asn) + 14 L-Cysteinyl-tRNA(Cys) + 19 L-Glutaminyl-tRNA(Gln) + 60 Glycyl-tRNA(Gly) + 29 L-Histidyl-tRNA(His) + 34 L-Isoleucyl-tRNA(Ile) + 48 L-Leucyl-tRNA(Leu) + 29 L-Lysine-tRNA (Lys) + 19 L-Methionyl-tRNA (Met) + 23 L-Phenylalanyl-tRNA(Phe) + 21 L-Prolyl-tRNA(Pro) + 39 L-Seryl-tRNA(Ser) + 43 L-Threonyl-tRNA(Thr) + 8 L-Tryptophanyl-tRNA(Trp) + 37 L-Valyl-tRNA(Val) + 41 L-Aspartyl-tRNA(Asp) + 40 L-Glutamyl-tRNA(Glu) → 2554 H+ + 2554 Phosphate + 1277 ADP + 1277 GDP + 19 tRNA(Tyr) + 57 tRNA(Ala) + 38 tRNA(Arg) + 20 tRNA(Asn) + 14 tRNA(Cys) + 19 tRNA(Gln) + 60 tRNA(Gly) + 29 tRNA(His) + 34 tRNA(Ile) + 48 tRNA(Leu) + 29 tRNA(Lys) + 19 tRNA(Met) + 23 tRNA(Phe) + 21 tRNA(Pro) + 39 tRNA(Ser) + 43 tRNA(Thr) + 8 tRNA(Trp) + 37 tRNA(Val) + 41 tRNA(Asp) + 40 tRNA (Glu) + PAS_chr4_0733_peptide in the cytoplasm. r_PAS_chr4_0733_peptide_translation, no gene assigned.
- 806 H2O + 403 ATP + 403 GTP + 5 L-Tyrosyl-tRNA(Tyr) + 7 L-Alanyl-tRNA(Ala) + 3 L-Arginyl-tRNA(Arg) + 8 L-Asparaginyl-tRNA(Asn) + 2 L-Cysteinyl-tRNA(Cys) + 3 L-Glutaminyl-tRNA(Gln) + 12 Glycyl-tRNA(Gly) + 2 L-Histidyl-tRNA(His) + 20 L-Isoleucyl-tRNA(Ile) + 15 L-Leucyl-tRNA(Leu) + 17 L-Lysine-tRNA (Lys) + 5 L-Methionyl-tRNA (Met) + 12 L-Phenylalanyl-tRNA(Phe) + 13 L-Prolyl-tRNA(Pro) + 11 L-Seryl-tRNA(Ser) + 10 L-Threonyl-tRNA(Thr) + 7 L-Tryptophanyl-tRNA(Trp) + 15 L-Valyl-tRNA(Val) + 14 L-Aspartyl-tRNA(Asp) + 20 L-Glutamyl-tRNA(Glu) → 806 H+ + 806 Phosphate + 403 ADP + 403 GDP + 5 tRNA(Tyr) + 7 tRNA(Ala) + 3 tRNA(Arg) + 8 tRNA(Asn) + 2 tRNA(Cys) + 3 tRNA(Gln) + 12 tRNA(Gly) + 2 tRNA(His) + 20 tRNA(Ile) + 15 tRNA(Leu) + 17 tRNA(Lys) + 5 tRNA(Met) + 12 tRNA(Phe) + 13 tRNA(Pro) + 11 tRNA(Ser) + 10 tRNA(Thr) + 7 tRNA(Trp) + 15 tRNA(Val) + 14 tRNA(Asp) + 20 tRNA (Glu) + PAS_chr4_0735_peptide in the cytoplasm. r_PAS_chr4_0735_peptide_translation, no gene assigned.
- 1770 H2O + 885 ATP + 885 GTP + 10 L-Tyrosyl-tRNA(Tyr) + 28 L-Alanyl-tRNA(Ala) + 32 L-Arginyl-tRNA(Arg) + 14 L-Asparaginyl-tRNA(Asn) + 7 L-Cysteinyl-tRNA(Cys) + 16 L-Glutaminyl-tRNA(Gln) + 33 Glycyl-tRNA(Gly) + L-Histidyl-tRNA(His) + 32 L-Isoleucyl-tRNA(Ile) + 31 L-Leucyl-tRNA(Leu) + 34 L-Lysine-tRNA (Lys) + 15 L-Methionyl-tRNA (Met) + 14 L-Phenylalanyl-tRNA(Phe) + 25 L-Prolyl-tRNA(Pro) + 21 L-Seryl-tRNA(Ser) + 26 L-Threonyl-tRNA(Thr) + 3 L-Tryptophanyl-tRNA(Trp) + 30 L-Valyl-tRNA(Val) + 28 L-Aspartyl-tRNA(Asp) + 42 L-Glutamyl-tRNA(Glu) → 1770 H+ + 1770 Phosphate + 885 ADP + 885 GDP + 10 tRNA(Tyr) + 28 tRNA(Ala) + 32 tRNA(Arg) + 14 tRNA(Asn) + 7 tRNA(Cys) + 16 tRNA(Gln) + 33 tRNA(Gly) + tRNA(His) + 32 tRNA(Ile) + 31 tRNA(Leu) + 34 tRNA(Lys) + 15 tRNA(Met) + 14 tRNA(Phe) + 25 tRNA(Pro) + 21 tRNA(Ser) + 26 tRNA(Thr) + 3 tRNA(Trp) + 30 tRNA(Val) + 28 tRNA(Asp) + 42 tRNA (Glu) + PAS_chr4_0736_peptide in the cytoplasm. r_PAS_chr4_0736_peptide_translation, no gene assigned.
- 1214 H2O + 607 ATP + 607 GTP + 9 L-Tyrosyl-tRNA(Tyr) + 20 L-Alanyl-tRNA(Ala) + 5 L-Arginyl-tRNA(Arg) + 16 L-Asparaginyl-tRNA(Asn) + L-Cysteinyl-tRNA(Cys) + 10 L-Glutaminyl-tRNA(Gln) + 20 Glycyl-tRNA(Gly) + 7 L-Histidyl-tRNA(His) + 16 L-Isoleucyl-tRNA(Ile) + 28 L-Leucyl-tRNA(Leu) + 33 L-Lysine-tRNA (Lys) + 4 L-Methionyl-tRNA (Met) + 19 L-Phenylalanyl-tRNA(Phe) + 21 L-Prolyl-tRNA(Pro) + 20 L-Seryl-tRNA(Ser) + 17 L-Threonyl-tRNA(Thr) + 3 L-Tryptophanyl-tRNA(Trp) + 20 L-Valyl-tRNA(Val) + 17 L-Aspartyl-tRNA(Asp) + 17 L-Glutamyl-tRNA(Glu) → 1214 H+ + 1214 Phosphate + 607 ADP + 607 GDP + 9 tRNA(Tyr) + 20 tRNA(Ala) + 5 tRNA(Arg) + 16 tRNA(Asn) + tRNA(Cys) + 10 tRNA(Gln) + 20 tRNA(Gly) + 7 tRNA(His) + 16 tRNA(Ile) + 28 tRNA(Leu) + 33 tRNA(Lys) + 4 tRNA(Met) + 19 tRNA(Phe) + 21 tRNA(Pro) + 20 tRNA(Ser) + 17 tRNA(Thr) + 3 tRNA(Trp) + 20 tRNA(Val) + 17 tRNA(Asp) + 17 tRNA (Glu) + PAS_chr4_0737_peptide in the cytoplasm. r_PAS_chr4_0737_peptide_translation, no gene assigned.
- 1666 H2O + 833 ATP + 833 GTP + 22 L-Tyrosyl-tRNA(Tyr) + 26 L-Alanyl-tRNA(Ala) + 12 L-Arginyl-tRNA(Arg) + 12 L-Asparaginyl-tRNA(Asn) + 7 L-Cysteinyl-tRNA(Cys) + 9 L-Glutaminyl-tRNA(Gln) + 24 Glycyl-tRNA(Gly) + 22 L-Histidyl-tRNA(His) + 26 L-Isoleucyl-tRNA(Ile) + 27 L-Leucyl-tRNA(Leu) + 24 L-Lysine-tRNA (Lys) + 10 L-Methionyl-tRNA (Met) + 30 L-Phenylalanyl-tRNA(Phe) + 16 L-Prolyl-tRNA(Pro) + 32 L-Seryl-tRNA(Ser) + 29 L-Threonyl-tRNA(Thr) + 15 L-Tryptophanyl-tRNA(Trp) + 37 L-Valyl-tRNA(Val) + 18 L-Aspartyl-tRNA(Asp) + 18 L-Glutamyl-tRNA(Glu) → 1666 H+ + 1666 Phosphate + 833 ADP + 833 GDP + 22 tRNA(Tyr) + 26 tRNA(Ala) + 12 tRNA(Arg) + 12 tRNA(Asn) + 7 tRNA(Cys) + 9 tRNA(Gln) + 24 tRNA(Gly) + 22 tRNA(His) + 26 tRNA(Ile) + 27 tRNA(Leu) + 24 tRNA(Lys) + 10 tRNA(Met) + 30 tRNA(Phe) + 16 tRNA(Pro) + 32 tRNA(Ser) + 29 tRNA(Thr) + 15 tRNA(Trp) + 37 tRNA(Val) + 18 tRNA(Asp) + 18 tRNA (Glu) + PAS_chr4_0743_peptide in the cytoplasm. r_PAS_chr4_0743_peptide_translation, no gene assigned.
- 786 H2O + 393 ATP + 393 GTP + 4 L-Tyrosyl-tRNA(Tyr) + 8 L-Alanyl-tRNA(Ala) + 12 L-Arginyl-tRNA(Arg) + 10 L-Asparaginyl-tRNA(Asn) + 5 L-Glutaminyl-tRNA(Gln) + 12 Glycyl-tRNA(Gly) + 4 L-Histidyl-tRNA(His) + 13 L-Isoleucyl-tRNA(Ile) + 16 L-Leucyl-tRNA(Leu) + 17 L-Lysine-tRNA (Lys) + 11 L-Methionyl-tRNA (Met) + 12 L-Phenylalanyl-tRNA(Phe) + 10 L-Prolyl-tRNA(Pro) + 13 L-Seryl-tRNA(Ser) + 13 L-Threonyl-tRNA(Thr) + 3 L-Tryptophanyl-tRNA(Trp) + 15 L-Valyl-tRNA(Val) + 11 L-Aspartyl-tRNA(Asp) + 7 L-Glutamyl-tRNA(Glu) → 786 H+ + 786 Phosphate + 393 ADP + 393 GDP + 4 tRNA(Tyr) + 8 tRNA(Ala) + 12 tRNA(Arg) + 10 tRNA(Asn) + 5 tRNA(Gln) + 12 tRNA(Gly) + 4 tRNA(His) + 13 tRNA(Ile) + 16 tRNA(Leu) + 17 tRNA(Lys) + 11 tRNA(Met) + 12 tRNA(Phe) + 10 tRNA(Pro) + 13 tRNA(Ser) + 13 tRNA(Thr) + 3 tRNA(Trp) + 15 tRNA(Val) + 11 tRNA(Asp) + 7 tRNA (Glu) + PAS_chr4_0744_peptide in the cytoplasm. r_PAS_chr4_0744_peptide_translation, no gene assigned.
- 3014 H2O + 1507 ATP + 1507 GTP + 43 L-Tyrosyl-tRNA(Tyr) + 46 L-Alanyl-tRNA(Ala) + 28 L-Arginyl-tRNA(Arg) + 33 L-Asparaginyl-tRNA(Asn) + 11 L-Cysteinyl-tRNA(Cys) + 28 L-Glutaminyl-tRNA(Gln) + 43 Glycyl-tRNA(Gly) + 23 L-Histidyl-tRNA(His) + 36 L-Isoleucyl-tRNA(Ile) + 81 L-Leucyl-tRNA(Leu) + 44 L-Lysine-tRNA (Lys) + 19 L-Methionyl-tRNA (Met) + 47 L-Phenylalanyl-tRNA(Phe) + 27 L-Prolyl-tRNA(Pro) + 65 L-Seryl-tRNA(Ser) + 42 L-Threonyl-tRNA(Thr) + 25 L-Tryptophanyl-tRNA(Trp) + 56 L-Valyl-tRNA(Val) + 31 L-Aspartyl-tRNA(Asp) + 25 L-Glutamyl-tRNA(Glu) → 3014 H+ + 3014 Phosphate + 1507 ADP + 1507 GDP + 43 tRNA(Tyr) + 46 tRNA(Ala) + 28 tRNA(Arg) + 33 tRNA(Asn) + 11 tRNA(Cys) + 28 tRNA(Gln) + 43 tRNA(Gly) + 23 tRNA(His) + 36 tRNA(Ile) + 81 tRNA(Leu) + 44 tRNA(Lys) + 19 tRNA(Met) + 47 tRNA(Phe) + 27 tRNA(Pro) + 65 tRNA(Ser) + 42 tRNA(Thr) + 25 tRNA(Trp) + 56 tRNA(Val) + 31 tRNA(Asp) + 25 tRNA (Glu) + PAS_chr4_0777_peptide in the cytoplasm. r_PAS_chr4_0777_peptide_translation, no gene assigned.
- 1114 H2O + 557 ATP + 557 GTP + 17 L-Tyrosyl-tRNA(Tyr) + 16 L-Alanyl-tRNA(Ala) + 12 L-Arginyl-tRNA(Arg) + 17 L-Asparaginyl-tRNA(Asn) + 6 L-Glutaminyl-tRNA(Gln) + 10 Glycyl-tRNA(Gly) + 7 L-Histidyl-tRNA(His) + 17 L-Isoleucyl-tRNA(Ile) + 30 L-Leucyl-tRNA(Leu) + 21 L-Lysine-tRNA (Lys) + 6 L-Methionyl-tRNA (Met) + 18 L-Phenylalanyl-tRNA(Phe) + 13 L-Prolyl-tRNA(Pro) + 23 L-Seryl-tRNA(Ser) + 14 L-Threonyl-tRNA(Thr) + 7 L-Tryptophanyl-tRNA(Trp) + 20 L-Valyl-tRNA(Val) + 13 L-Aspartyl-tRNA(Asp) + 11 L-Glutamyl-tRNA(Glu) → 1114 H+ + 1114 Phosphate + 557 ADP + 557 GDP + 17 tRNA(Tyr) + 16 tRNA(Ala) + 12 tRNA(Arg) + 17 tRNA(Asn) + 6 tRNA(Gln) + 10 tRNA(Gly) + 7 tRNA(His) + 17 tRNA(Ile) + 30 tRNA(Leu) + 21 tRNA(Lys) + 6 tRNA(Met) + 18 tRNA(Phe) + 13 tRNA(Pro) + 23 tRNA(Ser) + 14 tRNA(Thr) + 7 tRNA(Trp) + 20 tRNA(Val) + 13 tRNA(Asp) + 11 tRNA (Glu) + PAS_chr4_0780_peptide in the cytoplasm. r_PAS_chr4_0780_peptide_translation, no gene assigned.
- 2490 H2O + 1245 ATP + 1245 GTP + 21 L-Tyrosyl-tRNA(Tyr) + 57 L-Alanyl-tRNA(Ala) + 25 L-Arginyl-tRNA(Arg) + 25 L-Asparaginyl-tRNA(Asn) + 11 L-Cysteinyl-tRNA(Cys) + 19 L-Glutaminyl-tRNA(Gln) + 47 Glycyl-tRNA(Gly) + 12 L-Histidyl-tRNA(His) + 35 L-Isoleucyl-tRNA(Ile) + 55 L-Leucyl-tRNA(Leu) + 38 L-Lysine-tRNA (Lys) + 12 L-Methionyl-tRNA (Met) + 18 L-Phenylalanyl-tRNA(Phe) + 20 L-Prolyl-tRNA(Pro) + 50 L-Seryl-tRNA(Ser) + 43 L-Threonyl-tRNA(Thr) + 13 L-Tryptophanyl-tRNA(Trp) + 40 L-Valyl-tRNA(Val) + 42 L-Aspartyl-tRNA(Asp) + 39 L-Glutamyl-tRNA(Glu) → 2490 H+ + 2490 Phosphate + 1245 ADP + 1245 GDP + 21 tRNA(Tyr) + 57 tRNA(Ala) + 25 tRNA(Arg) + 25 tRNA(Asn) + 11 tRNA(Cys) + 19 tRNA(Gln) + 47 tRNA(Gly) + 12 tRNA(His) + 35 tRNA(Ile) + 55 tRNA(Leu) + 38 tRNA(Lys) + 12 tRNA(Met) + 18 tRNA(Phe) + 20 tRNA(Pro) + 50 tRNA(Ser) + 43 tRNA(Thr) + 13 tRNA(Trp) + 40 tRNA(Val) + 42 tRNA(Asp) + 39 tRNA (Glu) + PAS_chr4_0783_peptide in the cytoplasm. r_PAS_chr4_0783_peptide_translation, no gene assigned.
- 1310 H2O + 655 ATP + 655 GTP + 17 L-Tyrosyl-tRNA(Tyr) + 30 L-Alanyl-tRNA(Ala) + 8 L-Arginyl-tRNA(Arg) + 11 L-Asparaginyl-tRNA(Asn) + 3 L-Cysteinyl-tRNA(Cys) + 11 L-Glutaminyl-tRNA(Gln) + 38 Glycyl-tRNA(Gly) + 6 L-Histidyl-tRNA(His) + 20 L-Isoleucyl-tRNA(Ile) + 23 L-Leucyl-tRNA(Leu) + 11 L-Lysine-tRNA (Lys) + 6 L-Methionyl-tRNA (Met) + 31 L-Phenylalanyl-tRNA(Phe) + 17 L-Prolyl-tRNA(Pro) + 25 L-Seryl-tRNA(Ser) + 21 L-Threonyl-tRNA(Thr) + 5 L-Tryptophanyl-tRNA(Trp) + 23 L-Valyl-tRNA(Val) + 7 L-Aspartyl-tRNA(Asp) + 14 L-Glutamyl-tRNA(Glu) → 1310 H+ + 1310 Phosphate + 655 ADP + 655 GDP + 17 tRNA(Tyr) + 30 tRNA(Ala) + 8 tRNA(Arg) + 11 tRNA(Asn) + 3 tRNA(Cys) + 11 tRNA(Gln) + 38 tRNA(Gly) + 6 tRNA(His) + 20 tRNA(Ile) + 23 tRNA(Leu) + 11 tRNA(Lys) + 6 tRNA(Met) + 31 tRNA(Phe) + 17 tRNA(Pro) + 25 tRNA(Ser) + 21 tRNA(Thr) + 5 tRNA(Trp) + 23 tRNA(Val) + 7 tRNA(Asp) + 14 tRNA (Glu) + PAS_chr4_0784_peptide in the cytoplasm. r_PAS_chr4_0784_peptide_translation, no gene assigned.
- 1490 H2O + 745 ATP + 745 GTP + 19 L-Tyrosyl-tRNA(Tyr) + 30 L-Alanyl-tRNA(Ala) + 21 L-Arginyl-tRNA(Arg) + 16 L-Asparaginyl-tRNA(Asn) + 7 L-Cysteinyl-tRNA(Cys) + 12 L-Glutaminyl-tRNA(Gln) + 35 Glycyl-tRNA(Gly) + 11 L-Histidyl-tRNA(His) + 25 L-Isoleucyl-tRNA(Ile) + 20 L-Leucyl-tRNA(Leu) + 21 L-Lysine-tRNA (Lys) + 11 L-Methionyl-tRNA (Met) + 10 L-Phenylalanyl-tRNA(Phe) + 19 L-Prolyl-tRNA(Pro) + 27 L-Seryl-tRNA(Ser) + 14 L-Threonyl-tRNA(Thr) + 8 L-Tryptophanyl-tRNA(Trp) + 19 L-Valyl-tRNA(Val) + 23 L-Aspartyl-tRNA(Asp) + 24 L-Glutamyl-tRNA(Glu) → 1490 H+ + 1490 Phosphate + 745 ADP + 745 GDP + 19 tRNA(Tyr) + 30 tRNA(Ala) + 21 tRNA(Arg) + 16 tRNA(Asn) + 7 tRNA(Cys) + 12 tRNA(Gln) + 35 tRNA(Gly) + 11 tRNA(His) + 25 tRNA(Ile) + 20 tRNA(Leu) + 21 tRNA(Lys) + 11 tRNA(Met) + 10 tRNA(Phe) + 19 tRNA(Pro) + 27 tRNA(Ser) + 14 tRNA(Thr) + 8 tRNA(Trp) + 19 tRNA(Val) + 23 tRNA(Asp) + 24 tRNA (Glu) + PAS_chr4_0785_peptide in the cytoplasm. r_PAS_chr4_0785_peptide_translation, no gene assigned.
- 622 H2O + 311 ATP + 311 GTP + L-Tyrosyl-tRNA(Tyr) + 13 L-Alanyl-tRNA(Ala) + 5 L-Arginyl-tRNA(Arg) + 8 L-Asparaginyl-tRNA(Asn) + 2 L-Cysteinyl-tRNA(Cys) + 3 L-Glutaminyl-tRNA(Gln) + 25 Glycyl-tRNA(Gly) + 7 L-Histidyl-tRNA(His) + 8 L-Isoleucyl-tRNA(Ile) + 7 L-Leucyl-tRNA(Leu) + 8 L-Lysine-tRNA (Lys) + 2 L-Methionyl-tRNA (Met) + 5 L-Phenylalanyl-tRNA(Phe) + 6 L-Prolyl-tRNA(Pro) + 9 L-Seryl-tRNA(Ser) + 15 L-Threonyl-tRNA(Thr) + 14 L-Valyl-tRNA(Val) + 11 L-Aspartyl-tRNA(Asp) + 6 L-Glutamyl-tRNA(Glu) → 622 H+ + 622 Phosphate + 311 ADP + 311 GDP + tRNA(Tyr) + 13 tRNA(Ala) + 5 tRNA(Arg) + 8 tRNA(Asn) + 2 tRNA(Cys) + 3 tRNA(Gln) + 25 tRNA(Gly) + 7 tRNA(His) + 8 tRNA(Ile) + 7 tRNA(Leu) + 8 tRNA(Lys) + 2 tRNA(Met) + 5 tRNA(Phe) + 6 tRNA(Pro) + 9 tRNA(Ser) + 15 tRNA(Thr) + 14 tRNA(Val) + 11 tRNA(Asp) + 6 tRNA (Glu) + PAS_chr4_0786_peptide in the cytoplasm. r_PAS_chr4_0786_peptide_translation, no gene assigned.
- 1026 H2O + 513 ATP + 513 GTP + 10 L-Tyrosyl-tRNA(Tyr) + 13 L-Alanyl-tRNA(Ala) + 7 L-Arginyl-tRNA(Arg) + 25 L-Asparaginyl-tRNA(Asn) + 4 L-Cysteinyl-tRNA(Cys) + 16 L-Glutaminyl-tRNA(Gln) + 13 Glycyl-tRNA(Gly) + 6 L-Histidyl-tRNA(His) + 13 L-Isoleucyl-tRNA(Ile) + 25 L-Leucyl-tRNA(Leu) + 13 L-Lysine-tRNA (Lys) + 3 L-Methionyl-tRNA (Met) + 17 L-Phenylalanyl-tRNA(Phe) + 7 L-Prolyl-tRNA(Pro) + 19 L-Seryl-tRNA(Ser) + 16 L-Threonyl-tRNA(Thr) + 6 L-Tryptophanyl-tRNA(Trp) + 15 L-Valyl-tRNA(Val) + 14 L-Aspartyl-tRNA(Asp) + 14 L-Glutamyl-tRNA(Glu) → 1026 H+ + 1026 Phosphate + 513 ADP + 513 GDP + 10 tRNA(Tyr) + 13 tRNA(Ala) + 7 tRNA(Arg) + 25 tRNA(Asn) + 4 tRNA(Cys) + 16 tRNA(Gln) + 13 tRNA(Gly) + 6 tRNA(His) + 13 tRNA(Ile) + 25 tRNA(Leu) + 13 tRNA(Lys) + 3 tRNA(Met) + 17 tRNA(Phe) + 7 tRNA(Pro) + 19 tRNA(Ser) + 16 tRNA(Thr) + 6 tRNA(Trp) + 15 tRNA(Val) + 14 tRNA(Asp) + 14 tRNA (Glu) + PAS_chr4_0788_peptide in the cytoplasm. r_PAS_chr4_0788_peptide_translation, no gene assigned.
- 4342 H2O + 2171 ATP + 2171 GTP + 49 L-Tyrosyl-tRNA(Tyr) + 38 L-Alanyl-tRNA(Ala) + 48 L-Arginyl-tRNA(Arg) + 61 L-Asparaginyl-tRNA(Asn) + 12 L-Cysteinyl-tRNA(Cys) + 35 L-Glutaminyl-tRNA(Gln) + 67 Glycyl-tRNA(Gly) + 28 L-Histidyl-tRNA(His) + 70 L-Isoleucyl-tRNA(Ile) + 92 L-Leucyl-tRNA(Leu) + 85 L-Lysine-tRNA (Lys) + 17 L-Methionyl-tRNA (Met) + 59 L-Phenylalanyl-tRNA(Phe) + 51 L-Prolyl-tRNA(Pro) + 72 L-Seryl-tRNA(Ser) + 61 L-Threonyl-tRNA(Thr) + 21 L-Tryptophanyl-tRNA(Trp) + 68 L-Valyl-tRNA(Val) + 84 L-Aspartyl-tRNA(Asp) + 67 L-Glutamyl-tRNA(Glu) → 4342 H+ + 4342 Phosphate + 2171 ADP + 2171 GDP + 49 tRNA(Tyr) + 38 tRNA(Ala) + 48 tRNA(Arg) + 61 tRNA(Asn) + 12 tRNA(Cys) + 35 tRNA(Gln) + 67 tRNA(Gly) + 28 tRNA(His) + 70 tRNA(Ile) + 92 tRNA(Leu) + 85 tRNA(Lys) + 17 tRNA(Met) + 59 tRNA(Phe) + 51 tRNA(Pro) + 72 tRNA(Ser) + 61 tRNA(Thr) + 21 tRNA(Trp) + 68 tRNA(Val) + 84 tRNA(Asp) + 67 tRNA (Glu) + PAS_chr4_0790_peptide in the cytoplasm. r_PAS_chr4_0790_peptide_translation, no gene assigned.
- 2774 H2O + 1387 ATP + 1387 GTP + 19 L-Tyrosyl-tRNA(Tyr) + 58 L-Alanyl-tRNA(Ala) + 25 L-Arginyl-tRNA(Arg) + 41 L-Asparaginyl-tRNA(Asn) + 6 L-Cysteinyl-tRNA(Cys) + 16 L-Glutaminyl-tRNA(Gln) + 64 Glycyl-tRNA(Gly) + 9 L-Histidyl-tRNA(His) + 49 L-Isoleucyl-tRNA(Ile) + 55 L-Leucyl-tRNA(Leu) + 51 L-Lysine-tRNA (Lys) + 15 L-Methionyl-tRNA (Met) + 20 L-Phenylalanyl-tRNA(Phe) + 28 L-Prolyl-tRNA(Pro) + 52 L-Seryl-tRNA(Ser) + 39 L-Threonyl-tRNA(Thr) + 10 L-Tryptophanyl-tRNA(Trp) + 50 L-Valyl-tRNA(Val) + 36 L-Aspartyl-tRNA(Asp) + 50 L-Glutamyl-tRNA(Glu) → 2774 H+ + 2774 Phosphate + 1387 ADP + 1387 GDP + 19 tRNA(Tyr) + 58 tRNA(Ala) + 25 tRNA(Arg) + 41 tRNA(Asn) + 6 tRNA(Cys) + 16 tRNA(Gln) + 64 tRNA(Gly) + 9 tRNA(His) + 49 tRNA(Ile) + 55 tRNA(Leu) + 51 tRNA(Lys) + 15 tRNA(Met) + 20 tRNA(Phe) + 28 tRNA(Pro) + 52 tRNA(Ser) + 39 tRNA(Thr) + 10 tRNA(Trp) + 50 tRNA(Val) + 36 tRNA(Asp) + 50 tRNA (Glu) + PAS_chr4_0795_peptide in the cytoplasm. r_PAS_chr4_0795_peptide_translation, no gene assigned.
- 2738 H2O + 1369 ATP + 1369 GTP + 29 L-Tyrosyl-tRNA(Tyr) + 34 L-Alanyl-tRNA(Ala) + 25 L-Arginyl-tRNA(Arg) + 39 L-Asparaginyl-tRNA(Asn) + 6 L-Cysteinyl-tRNA(Cys) + 24 L-Glutaminyl-tRNA(Gln) + 39 Glycyl-tRNA(Gly) + 19 L-Histidyl-tRNA(His) + 36 L-Isoleucyl-tRNA(Ile) + 62 L-Leucyl-tRNA(Leu) + 40 L-Lysine-tRNA (Lys) + 11 L-Methionyl-tRNA (Met) + 41 L-Phenylalanyl-tRNA(Phe) + 31 L-Prolyl-tRNA(Pro) + 55 L-Seryl-tRNA(Ser) + 49 L-Threonyl-tRNA(Thr) + 7 L-Tryptophanyl-tRNA(Trp) + 42 L-Valyl-tRNA(Val) + 42 L-Aspartyl-tRNA(Asp) + 53 L-Glutamyl-tRNA(Glu) → 2738 H+ + 2738 Phosphate + 1369 ADP + 1369 GDP + 29 tRNA(Tyr) + 34 tRNA(Ala) + 25 tRNA(Arg) + 39 tRNA(Asn) + 6 tRNA(Cys) + 24 tRNA(Gln) + 39 tRNA(Gly) + 19 tRNA(His) + 36 tRNA(Ile) + 62 tRNA(Leu) + 40 tRNA(Lys) + 11 tRNA(Met) + 41 tRNA(Phe) + 31 tRNA(Pro) + 55 tRNA(Ser) + 49 tRNA(Thr) + 7 tRNA(Trp) + 42 tRNA(Val) + 42 tRNA(Asp) + 53 tRNA (Glu) + PAS_chr4_0806_peptide in the cytoplasm. r_PAS_chr4_0806_peptide_translation, no gene assigned.
- 1374 H2O + 687 ATP + 687 GTP + 8 L-Tyrosyl-tRNA(Tyr) + 36 L-Alanyl-tRNA(Ala) + 6 L-Arginyl-tRNA(Arg) + 18 L-Asparaginyl-tRNA(Asn) + 2 L-Cysteinyl-tRNA(Cys) + 7 L-Glutaminyl-tRNA(Gln) + 27 Glycyl-tRNA(Gly) + 4 L-Histidyl-tRNA(His) + 23 L-Isoleucyl-tRNA(Ile) + 33 L-Leucyl-tRNA(Leu) + 28 L-Lysine-tRNA (Lys) + 5 L-Methionyl-tRNA (Met) + 15 L-Phenylalanyl-tRNA(Phe) + 15 L-Prolyl-tRNA(Pro) + 23 L-Seryl-tRNA(Ser) + 19 L-Threonyl-tRNA(Thr) + L-Tryptophanyl-tRNA(Trp) + 32 L-Valyl-tRNA(Val) + 22 L-Aspartyl-tRNA(Asp) + 19 L-Glutamyl-tRNA(Glu) → 1374 H+ + 1374 Phosphate + 687 ADP + 687 GDP + 8 tRNA(Tyr) + 36 tRNA(Ala) + 6 tRNA(Arg) + 18 tRNA(Asn) + 2 tRNA(Cys) + 7 tRNA(Gln) + 27 tRNA(Gly) + 4 tRNA(His) + 23 tRNA(Ile) + 33 tRNA(Leu) + 28 tRNA(Lys) + 5 tRNA(Met) + 15 tRNA(Phe) + 15 tRNA(Pro) + 23 tRNA(Ser) + 19 tRNA(Thr) + tRNA(Trp) + 32 tRNA(Val) + 22 tRNA(Asp) + 19 tRNA (Glu) + PAS_chr4_0815_peptide in the cytoplasm. r_PAS_chr4_0815_peptide_translation, no gene assigned.
- 3130 H2O + 1565 ATP + 1565 GTP + 42 L-Tyrosyl-tRNA(Tyr) + 47 L-Alanyl-tRNA(Ala) + 54 L-Arginyl-tRNA(Arg) + 36 L-Asparaginyl-tRNA(Asn) + 10 L-Cysteinyl-tRNA(Cys) + 26 L-Glutaminyl-tRNA(Gln) + 60 Glycyl-tRNA(Gly) + 22 L-Histidyl-tRNA(His) + 38 L-Isoleucyl-tRNA(Ile) + 67 L-Leucyl-tRNA(Leu) + 37 L-Lysine-tRNA (Lys) + 16 L-Methionyl-tRNA (Met) + 31 L-Phenylalanyl-tRNA(Phe) + 34 L-Prolyl-tRNA(Pro) + 44 L-Seryl-tRNA(Ser) + 48 L-Threonyl-tRNA(Thr) + 13 L-Tryptophanyl-tRNA(Trp) + 49 L-Valyl-tRNA(Val) + 48 L-Aspartyl-tRNA(Asp) + 60 L-Glutamyl-tRNA(Glu) → 3130 H+ + 3130 Phosphate + 1565 ADP + 1565 GDP + 42 tRNA(Tyr) + 47 tRNA(Ala) + 54 tRNA(Arg) + 36 tRNA(Asn) + 10 tRNA(Cys) + 26 tRNA(Gln) + 60 tRNA(Gly) + 22 tRNA(His) + 38 tRNA(Ile) + 67 tRNA(Leu) + 37 tRNA(Lys) + 16 tRNA(Met) + 31 tRNA(Phe) + 34 tRNA(Pro) + 44 tRNA(Ser) + 48 tRNA(Thr) + 13 tRNA(Trp) + 49 tRNA(Val) + 48 tRNA(Asp) + 60 tRNA (Glu) + PAS_chr4_0816_peptide in the cytoplasm. r_PAS_chr4_0816_peptide_translation, no gene assigned.
- 1126 H2O + 563 ATP + 563 GTP + 9 L-Tyrosyl-tRNA(Tyr) + 10 L-Alanyl-tRNA(Ala) + 17 L-Arginyl-tRNA(Arg) + 14 L-Asparaginyl-tRNA(Asn) + 9 L-Cysteinyl-tRNA(Cys) + 10 L-Glutaminyl-tRNA(Gln) + 18 Glycyl-tRNA(Gly) + 5 L-Histidyl-tRNA(His) + 21 L-Isoleucyl-tRNA(Ile) + 26 L-Leucyl-tRNA(Leu) + 21 L-Lysine-tRNA (Lys) + 10 L-Methionyl-tRNA (Met) + 12 L-Phenylalanyl-tRNA(Phe) + 9 L-Prolyl-tRNA(Pro) + 16 L-Seryl-tRNA(Ser) + 19 L-Threonyl-tRNA(Thr) + 5 L-Tryptophanyl-tRNA(Trp) + 14 L-Valyl-tRNA(Val) + 13 L-Aspartyl-tRNA(Asp) + 23 L-Glutamyl-tRNA(Glu) → 1126 H+ + 1126 Phosphate + 563 ADP + 563 GDP + 9 tRNA(Tyr) + 10 tRNA(Ala) + 17 tRNA(Arg) + 14 tRNA(Asn) + 9 tRNA(Cys) + 10 tRNA(Gln) + 18 tRNA(Gly) + 5 tRNA(His) + 21 tRNA(Ile) + 26 tRNA(Leu) + 21 tRNA(Lys) + 10 tRNA(Met) + 12 tRNA(Phe) + 9 tRNA(Pro) + 16 tRNA(Ser) + 19 tRNA(Thr) + 5 tRNA(Trp) + 14 tRNA(Val) + 13 tRNA(Asp) + 23 tRNA (Glu) + PAS_chr4_0818_peptide in the cytoplasm. r_PAS_chr4_0818_peptide_translation, no gene assigned.
- 1962 H2O + 981 ATP + 981 GTP + 13 L-Tyrosyl-tRNA(Tyr) + 39 L-Alanyl-tRNA(Ala) + 31 L-Arginyl-tRNA(Arg) + 25 L-Asparaginyl-tRNA(Asn) + 4 L-Cysteinyl-tRNA(Cys) + 16 L-Glutaminyl-tRNA(Gln) + 26 Glycyl-tRNA(Gly) + 7 L-Histidyl-tRNA(His) + 34 L-Isoleucyl-tRNA(Ile) + 52 L-Leucyl-tRNA(Leu) + 26 L-Lysine-tRNA (Lys) + 13 L-Methionyl-tRNA (Met) + 16 L-Phenylalanyl-tRNA(Phe) + 26 L-Prolyl-tRNA(Pro) + 41 L-Seryl-tRNA(Ser) + 28 L-Threonyl-tRNA(Thr) + 3 L-Tryptophanyl-tRNA(Trp) + 34 L-Valyl-tRNA(Val) + 24 L-Aspartyl-tRNA(Asp) + 32 L-Glutamyl-tRNA(Glu) → 1962 H+ + 1962 Phosphate + 981 ADP + 981 GDP + 13 tRNA(Tyr) + 39 tRNA(Ala) + 31 tRNA(Arg) + 25 tRNA(Asn) + 4 tRNA(Cys) + 16 tRNA(Gln) + 26 tRNA(Gly) + 7 tRNA(His) + 34 tRNA(Ile) + 52 tRNA(Leu) + 26 tRNA(Lys) + 13 tRNA(Met) + 16 tRNA(Phe) + 26 tRNA(Pro) + 41 tRNA(Ser) + 28 tRNA(Thr) + 3 tRNA(Trp) + 34 tRNA(Val) + 24 tRNA(Asp) + 32 tRNA (Glu) + PAS_chr4_0819_peptide in the cytoplasm. r_PAS_chr4_0819_peptide_translation, no gene assigned.
- 2658 H2O + 1329 ATP + 1329 GTP + 30 L-Tyrosyl-tRNA(Tyr) + 43 L-Alanyl-tRNA(Ala) + 33 L-Arginyl-tRNA(Arg) + 31 L-Asparaginyl-tRNA(Asn) + 11 L-Cysteinyl-tRNA(Cys) + 15 L-Glutaminyl-tRNA(Gln) + 59 Glycyl-tRNA(Gly) + 23 L-Histidyl-tRNA(His) + 33 L-Isoleucyl-tRNA(Ile) + 49 L-Leucyl-tRNA(Leu) + 38 L-Lysine-tRNA (Lys) + 17 L-Methionyl-tRNA (Met) + 28 L-Phenylalanyl-tRNA(Phe) + 44 L-Prolyl-tRNA(Pro) + 45 L-Seryl-tRNA(Ser) + 37 L-Threonyl-tRNA(Thr) + 9 L-Tryptophanyl-tRNA(Trp) + 36 L-Valyl-tRNA(Val) + 43 L-Aspartyl-tRNA(Asp) + 40 L-Glutamyl-tRNA(Glu) → 2658 H+ + 2658 Phosphate + 1329 ADP + 1329 GDP + 30 tRNA(Tyr) + 43 tRNA(Ala) + 33 tRNA(Arg) + 31 tRNA(Asn) + 11 tRNA(Cys) + 15 tRNA(Gln) + 59 tRNA(Gly) + 23 tRNA(His) + 33 tRNA(Ile) + 49 tRNA(Leu) + 38 tRNA(Lys) + 17 tRNA(Met) + 28 tRNA(Phe) + 44 tRNA(Pro) + 45 tRNA(Ser) + 37 tRNA(Thr) + 9 tRNA(Trp) + 36 tRNA(Val) + 43 tRNA(Asp) + 40 tRNA (Glu) + PAS_chr4_0821_peptide in the cytoplasm. r_PAS_chr4_0821_peptide_translation, no gene assigned.
- 1346 H2O + 673 ATP + 673 GTP + 8 L-Tyrosyl-tRNA(Tyr) + 19 L-Alanyl-tRNA(Ala) + 21 L-Arginyl-tRNA(Arg) + 24 L-Asparaginyl-tRNA(Asn) + 7 L-Cysteinyl-tRNA(Cys) + 10 L-Glutaminyl-tRNA(Gln) + 14 Glycyl-tRNA(Gly) + 7 L-Histidyl-tRNA(His) + 26 L-Isoleucyl-tRNA(Ile) + 22 L-Leucyl-tRNA(Leu) + 21 L-Lysine-tRNA (Lys) + 5 L-Methionyl-tRNA (Met) + 15 L-Phenylalanyl-tRNA(Phe) + 19 L-Prolyl-tRNA(Pro) + 24 L-Seryl-tRNA(Ser) + 16 L-Threonyl-tRNA(Thr) + 2 L-Tryptophanyl-tRNA(Trp) + 30 L-Valyl-tRNA(Val) + 24 L-Aspartyl-tRNA(Asp) + 22 L-Glutamyl-tRNA(Glu) → 1346 H+ + 1346 Phosphate + 673 ADP + 673 GDP + 8 tRNA(Tyr) + 19 tRNA(Ala) + 21 tRNA(Arg) + 24 tRNA(Asn) + 7 tRNA(Cys) + 10 tRNA(Gln) + 14 tRNA(Gly) + 7 tRNA(His) + 26 tRNA(Ile) + 22 tRNA(Leu) + 21 tRNA(Lys) + 5 tRNA(Met) + 15 tRNA(Phe) + 19 tRNA(Pro) + 24 tRNA(Ser) + 16 tRNA(Thr) + 2 tRNA(Trp) + 30 tRNA(Val) + 24 tRNA(Asp) + 22 tRNA (Glu) + PAS_chr4_0826_peptide in the cytoplasm. r_PAS_chr4_0826_peptide_translation, no gene assigned.
- 1858 H2O + 929 ATP + 929 GTP + 16 L-Tyrosyl-tRNA(Tyr) + 32 L-Alanyl-tRNA(Ala) + 22 L-Arginyl-tRNA(Arg) + 24 L-Asparaginyl-tRNA(Asn) + 4 L-Cysteinyl-tRNA(Cys) + 11 L-Glutaminyl-tRNA(Gln) + 32 Glycyl-tRNA(Gly) + 18 L-Histidyl-tRNA(His) + 29 L-Isoleucyl-tRNA(Ile) + 52 L-Leucyl-tRNA(Leu) + 28 L-Lysine-tRNA (Lys) + 14 L-Methionyl-tRNA (Met) + 24 L-Phenylalanyl-tRNA(Phe) + 17 L-Prolyl-tRNA(Pro) + 32 L-Seryl-tRNA(Ser) + 19 L-Threonyl-tRNA(Thr) + 3 L-Tryptophanyl-tRNA(Trp) + 28 L-Valyl-tRNA(Val) + 32 L-Aspartyl-tRNA(Asp) + 27 L-Glutamyl-tRNA(Glu) → 1858 H+ + 1858 Phosphate + 929 ADP + 929 GDP + 16 tRNA(Tyr) + 32 tRNA(Ala) + 22 tRNA(Arg) + 24 tRNA(Asn) + 4 tRNA(Cys) + 11 tRNA(Gln) + 32 tRNA(Gly) + 18 tRNA(His) + 29 tRNA(Ile) + 52 tRNA(Leu) + 28 tRNA(Lys) + 14 tRNA(Met) + 24 tRNA(Phe) + 17 tRNA(Pro) + 32 tRNA(Ser) + 19 tRNA(Thr) + 3 tRNA(Trp) + 28 tRNA(Val) + 32 tRNA(Asp) + 27 tRNA (Glu) + PAS_chr4_0830_peptide in the cytoplasm. r_PAS_chr4_0830_peptide_translation, no gene assigned.
- 2586 H2O + 1293 ATP + 1293 GTP + 17 L-Tyrosyl-tRNA(Tyr) + 45 L-Alanyl-tRNA(Ala) + 24 L-Arginyl-tRNA(Arg) + 17 L-Asparaginyl-tRNA(Asn) + 5 L-Cysteinyl-tRNA(Cys) + 13 L-Glutaminyl-tRNA(Gln) + 51 Glycyl-tRNA(Gly) + 6 L-Histidyl-tRNA(His) + 37 L-Isoleucyl-tRNA(Ile) + 79 L-Leucyl-tRNA(Leu) + 25 L-Lysine-tRNA (Lys) + 19 L-Methionyl-tRNA (Met) + 44 L-Phenylalanyl-tRNA(Phe) + 37 L-Prolyl-tRNA(Pro) + 59 L-Seryl-tRNA(Ser) + 40 L-Threonyl-tRNA(Thr) + 12 L-Tryptophanyl-tRNA(Trp) + 47 L-Valyl-tRNA(Val) + 33 L-Aspartyl-tRNA(Asp) + 36 L-Glutamyl-tRNA(Glu) → 2586 H+ + 2586 Phosphate + 1293 ADP + 1293 GDP + 17 tRNA(Tyr) + 45 tRNA(Ala) + 24 tRNA(Arg) + 17 tRNA(Asn) + 5 tRNA(Cys) + 13 tRNA(Gln) + 51 tRNA(Gly) + 6 tRNA(His) + 37 tRNA(Ile) + 79 tRNA(Leu) + 25 tRNA(Lys) + 19 tRNA(Met) + 44 tRNA(Phe) + 37 tRNA(Pro) + 59 tRNA(Ser) + 40 tRNA(Thr) + 12 tRNA(Trp) + 47 tRNA(Val) + 33 tRNA(Asp) + 36 tRNA (Glu) + PAS_chr4_0836_peptide in the cytoplasm. r_PAS_chr4_0836_peptide_translation, no gene assigned.
- 530 H2O + 265 ATP + 265 GTP + 4 L-Tyrosyl-tRNA(Tyr) + 7 L-Alanyl-tRNA(Ala) + 3 L-Arginyl-tRNA(Arg) + 7 L-Asparaginyl-tRNA(Asn) + 2 L-Cysteinyl-tRNA(Cys) + 6 L-Glutaminyl-tRNA(Gln) + 7 Glycyl-tRNA(Gly) + 2 L-Histidyl-tRNA(His) + 6 L-Isoleucyl-tRNA(Ile) + 20 L-Leucyl-tRNA(Leu) + 11 L-Lysine-tRNA (Lys) + 4 L-Methionyl-tRNA (Met) + 6 L-Phenylalanyl-tRNA(Phe) + 4 L-Prolyl-tRNA(Pro) + 10 L-Seryl-tRNA(Ser) + 9 L-Threonyl-tRNA(Thr) + 12 L-Valyl-tRNA(Val) + 5 L-Aspartyl-tRNA(Asp) + 7 L-Glutamyl-tRNA(Glu) → 530 H+ + 530 Phosphate + 265 ADP + 265 GDP + 4 tRNA(Tyr) + 7 tRNA(Ala) + 3 tRNA(Arg) + 7 tRNA(Asn) + 2 tRNA(Cys) + 6 tRNA(Gln) + 7 tRNA(Gly) + 2 tRNA(His) + 6 tRNA(Ile) + 20 tRNA(Leu) + 11 tRNA(Lys) + 4 tRNA(Met) + 6 tRNA(Phe) + 4 tRNA(Pro) + 10 tRNA(Ser) + 9 tRNA(Thr) + 12 tRNA(Val) + 5 tRNA(Asp) + 7 tRNA (Glu) + PAS_chr4_0840_peptide in the cytoplasm. r_PAS_chr4_0840_peptide_translation, no gene assigned.
- 1286 H2O + 643 ATP + 643 GTP + 16 L-Tyrosyl-tRNA(Tyr) + 16 L-Alanyl-tRNA(Ala) + 8 L-Arginyl-tRNA(Arg) + 18 L-Asparaginyl-tRNA(Asn) + 4 L-Cysteinyl-tRNA(Cys) + 15 L-Glutaminyl-tRNA(Gln) + 22 Glycyl-tRNA(Gly) + 10 L-Histidyl-tRNA(His) + 15 L-Isoleucyl-tRNA(Ile) + 30 L-Leucyl-tRNA(Leu) + 30 L-Lysine-tRNA (Lys) + 4 L-Methionyl-tRNA (Met) + 17 L-Phenylalanyl-tRNA(Phe) + 14 L-Prolyl-tRNA(Pro) + 20 L-Seryl-tRNA(Ser) + 13 L-Threonyl-tRNA(Thr) + 5 L-Tryptophanyl-tRNA(Trp) + 17 L-Valyl-tRNA(Val) + 21 L-Aspartyl-tRNA(Asp) + 26 L-Glutamyl-tRNA(Glu) → 1286 H+ + 1286 Phosphate + 643 ADP + 643 GDP + 16 tRNA(Tyr) + 16 tRNA(Ala) + 8 tRNA(Arg) + 18 tRNA(Asn) + 4 tRNA(Cys) + 15 tRNA(Gln) + 22 tRNA(Gly) + 10 tRNA(His) + 15 tRNA(Ile) + 30 tRNA(Leu) + 30 tRNA(Lys) + 4 tRNA(Met) + 17 tRNA(Phe) + 14 tRNA(Pro) + 20 tRNA(Ser) + 13 tRNA(Thr) + 5 tRNA(Trp) + 17 tRNA(Val) + 21 tRNA(Asp) + 26 tRNA (Glu) + PAS_chr4_0842_peptide in the cytoplasm. r_PAS_chr4_0842_peptide_translation, no gene assigned.
- 1642 H2O + 821 ATP + 821 GTP + 17 L-Tyrosyl-tRNA(Tyr) + 18 L-Alanyl-tRNA(Ala) + 14 L-Arginyl-tRNA(Arg) + 22 L-Asparaginyl-tRNA(Asn) + L-Cysteinyl-tRNA(Cys) + 11 L-Glutaminyl-tRNA(Gln) + 17 Glycyl-tRNA(Gly) + 12 L-Histidyl-tRNA(His) + 19 L-Isoleucyl-tRNA(Ile) + 48 L-Leucyl-tRNA(Leu) + 19 L-Lysine-tRNA (Lys) + 5 L-Methionyl-tRNA (Met) + 24 L-Phenylalanyl-tRNA(Phe) + 27 L-Prolyl-tRNA(Pro) + 25 L-Seryl-tRNA(Ser) + 15 L-Threonyl-tRNA(Thr) + 10 L-Tryptophanyl-tRNA(Trp) + 32 L-Valyl-tRNA(Val) + 30 L-Aspartyl-tRNA(Asp) + 44 L-Glutamyl-tRNA(Glu) → 1642 H+ + 1642 Phosphate + 821 ADP + 821 GDP + 17 tRNA(Tyr) + 18 tRNA(Ala) + 14 tRNA(Arg) + 22 tRNA(Asn) + tRNA(Cys) + 11 tRNA(Gln) + 17 tRNA(Gly) + 12 tRNA(His) + 19 tRNA(Ile) + 48 tRNA(Leu) + 19 tRNA(Lys) + 5 tRNA(Met) + 24 tRNA(Phe) + 27 tRNA(Pro) + 25 tRNA(Ser) + 15 tRNA(Thr) + 10 tRNA(Trp) + 32 tRNA(Val) + 30 tRNA(Asp) + 44 tRNA (Glu) + PAS_chr4_0847_peptide in the cytoplasm. r_PAS_chr4_0847_peptide_translation, no gene assigned.
- 1906 H2O + 953 ATP + 953 GTP + 16 L-Tyrosyl-tRNA(Tyr) + 27 L-Alanyl-tRNA(Ala) + 23 L-Arginyl-tRNA(Arg) + 22 L-Asparaginyl-tRNA(Asn) + 10 L-Cysteinyl-tRNA(Cys) + 20 L-Glutaminyl-tRNA(Gln) + 31 Glycyl-tRNA(Gly) + 14 L-Histidyl-tRNA(His) + 24 L-Isoleucyl-tRNA(Ile) + 42 L-Leucyl-tRNA(Leu) + 21 L-Lysine-tRNA (Lys) + 8 L-Methionyl-tRNA (Met) + 22 L-Phenylalanyl-tRNA(Phe) + 23 L-Prolyl-tRNA(Pro) + 50 L-Seryl-tRNA(Ser) + 21 L-Threonyl-tRNA(Thr) + 8 L-Tryptophanyl-tRNA(Trp) + 35 L-Valyl-tRNA(Val) + 26 L-Aspartyl-tRNA(Asp) + 33 L-Glutamyl-tRNA(Glu) → 1906 H+ + 1906 Phosphate + 953 ADP + 953 GDP + 16 tRNA(Tyr) + 27 tRNA(Ala) + 23 tRNA(Arg) + 22 tRNA(Asn) + 10 tRNA(Cys) + 20 tRNA(Gln) + 31 tRNA(Gly) + 14 tRNA(His) + 24 tRNA(Ile) + 42 tRNA(Leu) + 21 tRNA(Lys) + 8 tRNA(Met) + 22 tRNA(Phe) + 23 tRNA(Pro) + 50 tRNA(Ser) + 21 tRNA(Thr) + 8 tRNA(Trp) + 35 tRNA(Val) + 26 tRNA(Asp) + 33 tRNA (Glu) + PAS_chr4_0865_peptide in the cytoplasm. r_PAS_chr4_0865_peptide_translation, no gene assigned.